# Phosphatidylcholine:ceramide cholinephosphotransferase 1 (gene SGMS1, UniProt Q86VZ5, HMDBP00775, locus 10q11.2); also called Medulla oblongata-derived protein, Protein Mob, Sphingomyelin synthase 1, Transmembrane protein 23 (part 5 of 12)

Organism: Homo sapiens

## Associated metabolites
PC(18:1(12Z)-2OH(9,10)/22:5(4Z,7Z,10Z,13Z,16Z)); PC(18:1(12Z)-2OH(9,10)/22:5(7Z,10Z,13Z,16Z,19Z)); PC(18:1(12Z)-2OH(9,10)/22:6(4Z,7Z,10Z,13Z,16Z,19Z)); PC(18:1(12Z)-2OH(9,10)/24:0); PC(18:1(12Z)-2OH(9,10)/24:1(15Z)); PC(18:1(12Z)-2OH(9,10)/2:0); PC(18:1(12Z)-2OH(9,10)/DiMe(11,3)); PC(18:1(12Z)-2OH(9,10)/DiMe(11,5)); PC(18:1(12Z)-2OH(9,10)/DiMe(13,5)); PC(18:1(12Z)-2OH(9,10)/DiMe(9,3)); PC(18:1(12Z)-2OH(9,10)/DiMe(9,5)); PC(18:1(12Z)-2OH(9,10)/P-16:0); PC(18:1(12Z)-2OH(9,10)/P-18:0); PC(18:1(12Z)-2OH(9,10)/P-18:1(11Z)); PC(18:1(12Z)-2OH(9,10)/P-18:1(9Z)); PC(18:1(12Z)-O(9S,10R)/14:0); PC(18:1(12Z)-O(9S,10R)/14:1(9Z)); PC(18:1(12Z)-O(9S,10R)/15:0); PC(18:1(12Z)-O(9S,10R)/16:0); PC(18:1(12Z)-O(9S,10R)/16:1(9Z)); PC(18:1(12Z)-O(9S,10R)/17:0); PC(18:1(12Z)-O(9S,10R)/18:0); PC(18:1(12Z)-O(9S,10R)/18:1(11Z)); PC(18:1(12Z)-O(9S,10R)/18:1(9Z)); PC(18:1(12Z)-O(9S,10R)/18:2(9Z,12Z)); PC(18:1(12Z)-O(9S,10R)/18:3(6Z,9Z,12Z)); PC(18:1(12Z)-O(9S,10R)/18:3(9Z,12Z,15Z)); PC(18:1(12Z)-O(9S,10R)/18:4(6Z,9Z,12Z,15Z)); PC(18:1(12Z)-O(9S,10R)/20:0); PC(18:1(12Z)-O(9S,10R)/20:1(11Z)); PC(18:1(12Z)-O(9S,10R)/20:2(11Z,14Z)); PC(18:1(12Z)-O(9S,10R)/20:3(5Z,8Z,11Z)); PC(18:1(12Z)-O(9S,10R)/20:3(8Z,11Z,14Z)); PC(18:1(12Z)-O(9S,10R)/20:4(5Z,8Z,11Z,14Z)); PC(18:1(12Z)-O(9S,10R)/20:4(8Z,11Z,14Z,17Z)); PC(18:1(12Z)-O(9S,10R)/20:5(5Z,8Z,11Z,14Z,17Z)); PC(18:1(12Z)-O(9S,10R)/22:0); PC(18:1(12Z)-O(9S,10R)/22:1(13Z)); PC(18:1(12Z)-O(9S,10R)/22:2(13Z,16Z)); PC(18:1(12Z)-O(9S,10R)/22:3(10Z,13Z,16Z)); PC(18:1(12Z)-O(9S,10R)/22:4(7Z,10Z,13Z,16Z)); PC(18:1(12Z)-O(9S,10R)/22:5(4Z,7Z,10Z,13Z,16Z)); PC(18:1(12Z)-O(9S,10R)/22:5(7Z,10Z,13Z,16Z,19Z)); PC(18:1(12Z)-O(9S,10R)/22:6(4Z,7Z,10Z,13Z,16Z,19Z)); PC(18:1(12Z)-O(9S,10R)/24:0); PC(18:1(12Z)-O(9S,10R)/24:1(15Z)); PC(18:1(12Z)-O(9S,10R)/2:0); PC(18:1(12Z)-O(9S,10R)/DiMe(11,3)); PC(18:1(12Z)-O(9S,10R)/DiMe(11,5)); PC(18:1(12Z)-O(9S,10R)/DiMe(13,5)); PC(18:1(12Z)-O(9S,10R)/DiMe(9,3)); PC(18:1(12Z)-O(9S,10R)/DiMe(9,5)); PC(18:1(12Z)-O(9S,10R)/P-16:0); PC(18:1(12Z)-O(9S,10R)/P-18:0); PC(18:1(12Z)-O(9S,10R)/P-18:1(11Z)); PC(18:1(12Z)-O(9S,10R)/P-18:1(9Z)); PC(18:1(6Z)/0:0); PC(18:1(9Z)-O(12,13)/14:0); PC(18:1(9Z)-O(12,13)/14:1(9Z)); PC(18:1(9Z)-O(12,13)/15:0); PC(18:1(9Z)-O(12,13)/16:0); PC(18:1(9Z)-O(12,13)/16:1(9Z)); PC(18:1(9Z)-O(12,13)/17:0); PC(18:1(9Z)-O(12,13)/18:0); PC(18:1(9Z)-O(12,13)/18:1(11Z)); PC(18:1(9Z)-O(12,13)/18:1(9Z)); PC(18:1(9Z)-O(12,13)/18:2(9Z,12Z)); PC(18:1(9Z)-O(12,13)/18:3(6Z,9Z,12Z)); PC(18:1(9Z)-O(12,13)/18:3(9Z,12Z,15Z)); PC(18:1(9Z)-O(12,13)/18:4(6Z,9Z,12Z,15Z)); PC(18:1(9Z)-O(12,13)/20:0); PC(18:1(9Z)-O(12,13)/20:1(11Z)); PC(18:1(9Z)-O(12,13)/20:2(11Z,14Z)); PC(18:1(9Z)-O(12,13)/20:3(5Z,8Z,11Z)); PC(18:1(9Z)-O(12,13)/20:3(8Z,11Z,14Z)); PC(18:1(9Z)-O(12,13)/20:4(5Z,8Z,11Z,14Z)); PC(18:1(9Z)-O(12,13)/20:4(8Z,11Z,14Z,17Z)); PC(18:1(9Z)-O(12,13)/20:5(5Z,8Z,11Z,14Z,17Z)); PC(18:1(9Z)-O(12,13)/22:0); PC(18:1(9Z)-O(12,13)/22:1(13Z)); PC(18:1(9Z)-O(12,13)/22:2(13Z,16Z)); PC(18:1(9Z)-O(12,13)/22:3(10Z,13Z,16Z)); PC(18:1(9Z)-O(12,13)/22:4(7Z,10Z,13Z,16Z)); PC(18:1(9Z)-O(12,13)/22:5(4Z,7Z,10Z,13Z,16Z)); PC(18:1(9Z)-O(12,13)/22:5(7Z,10Z,13Z,16Z,19Z)); PC(18:1(9Z)-O(12,13)/22:6(4Z,7Z,10Z,13Z,16Z,19Z)); PC(18:1(9Z)-O(12,13)/24:0); PC(18:1(9Z)-O(12,13)/24:1(15Z)); PC(18:1(9Z)-O(12,13)/2:0); PC(18:1(9Z)-O(12,13)/DiMe(11,3)); PC(18:1(9Z)-O(12,13)/DiMe(11,5)); PC(18:1(9Z)-O(12,13)/DiMe(13,5)); PC(18:1(9Z)-O(12,13)/DiMe(9,3)); PC(18:1(9Z)-O(12,13)/DiMe(9,5)); PC(18:1(9Z)-O(12,13)/P-16:0); PC(18:1(9Z)-O(12,13)/P-18:0); PC(18:1(9Z)-O(12,13)/P-18:1(11Z)); PC(18:1(9Z)-O(12,13)/P-18:1(9Z)); PC(18:1(9Z)/17:0); PC(18:1(9Z)/18:1(12Z)-2OH(9,10)); PC(18:1(9Z)/18:1(12Z)-O(9S,10R)); PC(18:1(9Z)/18:1(9Z)-O(12,13)); PC(18:1(9Z)/18:2(10E,12Z)+=O(9)); PC(18:1(9Z)/18:2(6Z,9Z)); PC(18:1(9Z)/18:2(9Z,11E)+=O(13)); PC(18:1(9Z)/18:3(10,12,15)-OH(9)); PC(18:1(9Z)/18:3(9,11,15)-OH(13)); PC(18:1(9Z)/20:3(5Z,11Z,14Z)-O(8,9)); PC(18:1(9Z)/20:3(5Z,8Z,11Z)-O(14R,15S)); PC(18:1(9Z)/20:3(5Z,8Z,14Z)-O(11S,12R)); PC(18:1(9Z)/20:3(6,8,11)-OH(5)); PC(18:1(9Z)/20:3(8Z,11Z,14Z)-2OH(5,6)); PC(18:1(9Z)/20:3(8Z,11Z,14Z)-O(5,6)); PC(18:1(9Z)/20:4(5E,8Z,12Z,14Z)-OH(11R)); PC(18:1(9Z)/20:4(5Z,7E,11Z,14Z)-OH(9)); PC(18:1(9Z)/20:4(5Z,8Z,10E,14Z)-OH(12S)); PC(18:1(9Z)/20:4(5Z,8Z,11Z,13E)+=O(15)); PC(18:1(9Z)/20:4(5Z,8Z,11Z,13E)-OH(15S)); PC(18:1(9Z)/20:4(5Z,8Z,11Z,14Z)-OH(16R)); PC(18:1(9Z)/20:4(5Z,8Z,11Z,14Z)-OH(17)); PC(18:1(9Z)/20:4(5Z,8Z,11Z,14Z)-OH(18R)); PC(18:1(9Z)/20:4(5Z,8Z,11Z,14Z)-OH(19S)); PC(18:1(9Z)/20:4(5Z,8Z,11Z,14Z)-OH(20)); PC(18:1(9Z)/20:4(6E,8Z,11Z,13E)-2OH(5S,15S)); PC(18:1(9Z)/20:4(6E,8Z,11Z,14Z)+=O(5)); PC(18:1(9Z)/20:4(6E,8Z,11Z,14Z)-OH(5S)); PC(18:1(9Z)/20:4(6Z,8E,10E,14Z)-2OH(5S,12R)); PC(18:1(9Z)/20:4(7E,9E,11Z,13E)-3OH(5S,6R,15S)); PC(18:1(9Z)/20:4(8Z,11Z,14Z,17Z)-2OH(5S,6R)); PC(18:1(9Z)/20:5(5Z,8Z,10E,14Z,17Z)-OH(12)); PC(18:1(9Z)/20:5(5Z,8Z,11Z,14Z,16E)-OH(18)); PC(18:1(9Z)/20:5(5Z,8Z,11Z,14Z,16E)-OH(18R)); PC(18:1(9Z)/20:5(6E,8Z,11Z,14Z,17Z)-OH(5)); PC(18:1(9Z)/20:5(7Z,9Z,11E,13E,17Z)-3OH(5,6,15)); PC(18:1(9Z)/22:5(4Z,7Z,10Z,13Z,19Z)-O(16,17)); PC(18:1(9Z)/22:6(4Z,7Z,10Z,12E,16Z,19Z)-OH(14)); PC(18:1(9Z)/22:6(4Z,7Z,10Z,13E,15E,19Z)-OH(17)); PC(18:1(9Z)/22:6(4Z,7Z,11E,13Z,15E,19Z)-2OH(10S,17)); PC(18:1(9Z)/22:6(4Z,8Z,10Z,13Z,16Z,19Z)-OH(7)); PC(18:1(9Z)/22:6(5Z,7Z,10Z,13Z,16Z,19Z)-OH(4)); PC(18:1(9Z)/22:6(5Z,8E,10Z,13Z,15E,19Z)-2OH(7S, 17S)); PC(18:1(9Z)/5-iso PGF2VI); PC(18:1(9Z)/6 keto-PGF1alpha); PC(18:1(9Z)/LTE4); PC(18:1(9Z)/PGD1); PC(18:1(9Z)/PGD2); PC(18:1(9Z)/PGE1); PC(18:1(9Z)/PGE2); PC(18:1(9Z)/PGF1alpha); PC(18:1(9Z)/PGF2alpha); PC(18:1(9Z)/PGJ2); PC(18:1(9Z)/TXB2); PC(18:2(10E,12Z)+=O(9)/14:0); PC(18:2(10E,12Z)+=O(9)/14:1(9Z)); PC(18:2(10E,12Z)+=O(9)/15:0); PC(18:2(10E,12Z)+=O(9)/16:0); PC(18:2(10E,12Z)+=O(9)/16:1(9Z)); PC(18:2(10E,12Z)+=O(9)/17:0); PC(18:2(10E,12Z)+=O(9)/18:0); PC(18:2(10E,12Z)+=O(9)/18:1(11Z)); PC(18:2(10E,12Z)+=O(9)/18:1(9Z)); PC(18:2(10E,12Z)+=O(9)/18:2(9Z,12Z)); PC(18:2(10E,12Z)+=O(9)/18:3(6Z,9Z,12Z)); PC(18:2(10E,12Z)+=O(9)/18:3(9Z,12Z,15Z)); PC(18:2(10E,12Z)+=O(9)/18:4(6Z,9Z,12Z,15Z)); PC(18:2(10E,12Z)+=O(9)/20:0); PC(18:2(10E,12Z)+=O(9)/20:1(11Z)); PC(18:2(10E,12Z)+=O(9)/20:2(11Z,14Z)); PC(18:2(10E,12Z)+=O(9)/20:3(5Z,8Z,11Z)); PC(18:2(10E,12Z)+=O(9)/20:3(8Z,11Z,14Z)); PC(18:2(10E,12Z)+=O(9)/20:4(5Z,8Z,11Z,14Z)); PC(18:2(10E,12Z)+=O(9)/20:4(8Z,11Z,14Z,17Z)); PC(18:2(10E,12Z)+=O(9)/20:5(5Z,8Z,11Z,14Z,17Z)); PC(18:2(10E,12Z)+=O(9)/22:0); PC(18:2(10E,12Z)+=O(9)/22:1(13Z)); PC(18:2(10E,12Z)+=O(9)/22:2(13Z,16Z)); PC(18:2(10E,12Z)+=O(9)/22:3(10Z,13Z,16Z)); PC(18:2(10E,12Z)+=O(9)/22:4(7Z,10Z,13Z,16Z)); PC(18:2(10E,12Z)+=O(9)/22:5(4Z,7Z,10Z,13Z,16Z)); PC(18:2(10E,12Z)+=O(9)/22:5(7Z,10Z,13Z,16Z,19Z)); PC(18:2(10E,12Z)+=O(9)/22:6(4Z,7Z,10Z,13Z,16Z,19Z)); PC(18:2(10E,12Z)+=O(9)/24:0); PC(18:2(10E,12Z)+=O(9)/24:1(15Z)); PC(18:2(10E,12Z)+=O(9)/2:0); PC(18:2(10E,12Z)+=O(9)/DiMe(11,3)); PC(18:2(10E,12Z)+=O(9)/DiMe(11,5)); PC(18:2(10E,12Z)+=O(9)/DiMe(13,5)); PC(18:2(10E,12Z)+=O(9)/DiMe(9,3)); PC(18:2(10E,12Z)+=O(9)/DiMe(9,5)); PC(18:2(10E,12Z)+=O(9)/P-16:0); PC(18:2(10E,12Z)+=O(9)/P-18:0); PC(18:2(10E,12Z)+=O(9)/P-18:1(11Z)); PC(18:2(10E,12Z)+=O(9)/P-18:1(9Z)); PC(18:2(9Z,11E)+=O(13)/14:0); PC(18:2(9Z,11E)+=O(13)/14:1(9Z)); PC(18:2(9Z,11E)+=O(13)/15:0); PC(18:2(9Z,11E)+=O(13)/16:0); PC(18:2(9Z,11E)+=O(13)/16:1(9Z)); PC(18:2(9Z,11E)+=O(13)/17:0); PC(18:2(9Z,11E)+=O(13)/18:0); PC(18:2(9Z,11E)+=O(13)/18:1(11Z)); PC(18:2(9Z,11E)+=O(13)/18:1(9Z)); PC(18:2(9Z,11E)+=O(13)/18:2(9Z,12Z)); PC(18:2(9Z,11E)+=O(13)/18:3(6Z,9Z,12Z)); PC(18:2(9Z,11E)+=O(13)/18:3(9Z,12Z,15Z)); PC(18:2(9Z,11E)+=O(13)/18:4(6Z,9Z,12Z,15Z)); PC(18:2(9Z,11E)+=O(13)/20:0); PC(18:2(9Z,11E)+=O(13)/20:1(11Z)); PC(18:2(9Z,11E)+=O(13)/20:2(11Z,14Z)); PC(18:2(9Z,11E)+=O(13)/20:3(5Z,8Z,11Z)); PC(18:2(9Z,11E)+=O(13)/20:3(8Z,11Z,14Z)); PC(18:2(9Z,11E)+=O(13)/20:4(5Z,8Z,11Z,14Z)); PC(18:2(9Z,11E)+=O(13)/20:4(8Z,11Z,14Z,17Z)); PC(18:2(9Z,11E)+=O(13)/20:5(5Z,8Z,11Z,14Z,17Z)); PC(18:2(9Z,11E)+=O(13)/22:0); PC(18:2(9Z,11E)+=O(13)/22:1(13Z)); PC(18:2(9Z,11E)+=O(13)/22:2(13Z,16Z)); PC(18:2(9Z,11E)+=O(13)/22:3(10Z,13Z,16Z)); PC(18:2(9Z,11E)+=O(13)/22:4(7Z,10Z,13Z,16Z)); PC(18:2(9Z,11E)+=O(13)/22:5(4Z,7Z,10Z,13Z,16Z)); PC(18:2(9Z,11E)+=O(13)/22:5(7Z,10Z,13Z,16Z,19Z)); PC(18:2(9Z,11E)+=O(13)/22:6(4Z,7Z,10Z,13Z,16Z,19Z)); PC(18:2(9Z,11E)+=O(13)/24:0); PC(18:2(9Z,11E)+=O(13)/24:1(15Z)); PC(18:2(9Z,11E)+=O(13)/2:0); PC(18:2(9Z,11E)+=O(13)/DiMe(11,3)); PC(18:2(9Z,11E)+=O(13)/DiMe(11,5)); PC(18:2(9Z,11E)+=O(13)/DiMe(13,5)); PC(18:2(9Z,11E)+=O(13)/DiMe(9,3)); PC(18:2(9Z,11E)+=O(13)/DiMe(9,5)); PC(18:2(9Z,11E)+=O(13)/P-16:0); PC(18:2(9Z,11E)+=O(13)/P-18:0); PC(18:2(9Z,11E)+=O(13)/P-18:1(11Z)); PC(18:2(9Z,11E)+=O(13)/P-18:1(9Z)); PC(18:2(9Z,12Z)/17:0); PC(18:2(9Z,12Z)/18:1(12Z)-2OH(9,10)); PC(18:2(9Z,12Z)/18:1(12Z)-O(9S,10R)); PC(18:2(9Z,12Z)/18:1(9Z)-O(12,13)); PC(18:2(9Z,12Z)/18:2(10E,12Z)+=O(9)); PC(18:2(9Z,12Z)/18:2(9Z,11E)+=O(13)); PC(18:2(9Z,12Z)/18:3(10,12,15)-OH(9)); PC(18:2(9Z,12Z)/18:3(9,11,15)-OH(13)); PC(18:2(9Z,12Z)/19:0); PC(18:2(9Z,12Z)/20:3(5Z,11Z,14Z)-O(8,9)); PC(18:2(9Z,12Z)/20:3(5Z,8Z,11Z)-O(14R,15S)); PC(18:2(9Z,12Z)/20:3(5Z,8Z,14Z)-O(11S,12R)); PC(18:2(9Z,12Z)/20:3(6,8,11)-OH(5)); PC(18:2(9Z,12Z)/20:3(8Z,11Z,14Z)-2OH(5,6)); PC(18:2(9Z,12Z)/20:3(8Z,11Z,14Z)-O(5,6)); PC(18:2(9Z,12Z)/20:4(5E,8Z,12Z,14Z)-OH(11R)); PC(18:2(9Z,12Z)/20:4(5Z,7E,11Z,14Z)-OH(9)); PC(18:2(9Z,12Z)/20:4(5Z,8Z,10E,14Z)-OH(12S)); PC(18:2(9Z,12Z)/20:4(5Z,8Z,11Z,13E)+=O(15)); PC(18:2(9Z,12Z)/20:4(5Z,8Z,11Z,13E)-OH(15S)); PC(18:2(9Z,12Z)/20:4(5Z,8Z,11Z,14Z)-OH(16R)); PC(18:2(9Z,12Z)/20:4(5Z,8Z,11Z,14Z)-OH(17)); PC(18:2(9Z,12Z)/20:4(5Z,8Z,11Z,14Z)-OH(18R)); PC(18:2(9Z,12Z)/20:4(5Z,8Z,11Z,14Z)-OH(19S)); PC(18:2(9Z,12Z)/20:4(5Z,8Z,11Z,14Z)-OH(20)); PC(18:2(9Z,12Z)/20:4(6E,8Z,11Z,13E)-2OH(5S,15S)); PC(18:2(9Z,12Z)/20:4(6E,8Z,11Z,14Z)+=O(5)); PC(18:2(9Z,12Z)/20:4(6E,8Z,11Z,14Z)-OH(5S)); PC(18:2(9Z,12Z)/20:4(6Z,8E,10E,14Z)-2OH(5S,12R)); PC(18:2(9Z,12Z)/20:4(7E,9E,11Z,13E)-3OH(5S,6R,15S)); PC(18:2(9Z,12Z)/20:4(8Z,11Z,14Z,17Z)-2OH(5S,6R)); PC(18:2(9Z,12Z)/20:5(5Z,8Z,10E,14Z,17Z)-OH(12)); PC(18:2(9Z,12Z)/20:5(5Z,8Z,11Z,14Z,16E)-OH(18)); PC(18:2(9Z,12Z)/20:5(5Z,8Z,11Z,14Z,16E)-OH(18R)); PC(18:2(9Z,12Z)/20:5(6E,8Z,11Z,14Z,17Z)-OH(5)); PC(18:2(9Z,12Z)/20:5(7Z,9Z,11E,13E,17Z)-3OH(5,6,15)); PC(18:2(9Z,12Z)/22:5(4Z,7Z,10Z,13Z,19Z)-O(16,17)); PC(18:2(9Z,12Z)/22:6(4Z,7Z,10Z,12E,16Z,19Z)-OH(14)); PC(18:2(9Z,12Z)/22:6(4Z,7Z,10Z,13E,15E,19Z)-OH(17)); PC(18:2(9Z,12Z)/22:6(4Z,7Z,11E,13Z,15E,19Z)-2OH(10S,17)); PC(18:2(9Z,12Z)/22:6(4Z,8Z,10Z,13Z,16Z,19Z)-OH(7)); PC(18:2(9Z,12Z)/22:6(5Z,7Z,10Z,13Z,16Z,19Z)-OH(4)); PC(18:2(9Z,12Z)/22:6(5Z,8E,10Z,13Z,15E,19Z)-2OH(7S, 17S)); PC(18:2(9Z,12Z)/5-iso PGF2VI); PC(18:2(9Z,12Z)/6 keto-PGF1alpha); PC(18:2(9Z,12Z)/LTE4); PC(18:2(9Z,12Z)/PGD1); PC(18:2(9Z,12Z)/PGD2); PC(18:2(9Z,12Z)/PGE1); PC(18:2(9Z,12Z)/PGE2); PC(18:2(9Z,12Z)/PGF1alpha); PC(18:2(9Z,12Z)/PGJ2); PC(18:2(9Z,12Z)/TXB2); PC(18:3(10,12,15)-OH(9)/14:0); PC(18:3(10,12,15)-OH(9)/14:1(9Z)); PC(18:3(10,12,15)-OH(9)/15:0); PC(18:3(10,12,15)-OH(9)/16:0); PC(18:3(10,12,15)-OH(9)/16:1(9Z)); PC(18:3(10,12,15)-OH(9)/17:0); PC(18:3(10,12,15)-OH(9)/18:0); PC(18:3(10,12,15)-OH(9)/18:1(11Z)); PC(18:3(10,12,15)-OH(9)/18:1(9Z)); PC(18:3(10,12,15)-OH(9)/18:2(9Z,12Z)); PC(18:3(10,12,15)-OH(9)/18:3(6Z,9Z,12Z)); PC(18:3(10,12,15)-OH(9)/18:3(9Z,12Z,15Z)); PC(18:3(10,12,15)-OH(9)/18:4(6Z,9Z,12Z,15Z)); PC(18:3(10,12,15)-OH(9)/20:0); PC(18:3(10,12,15)-OH(9)/20:1(11Z)); PC(18:3(10,12,15)-OH(9)/20:2(11Z,14Z)); PC(18:3(10,12,15)-OH(9)/20:3(5Z,8Z,11Z)); PC(18:3(10,12,15)-OH(9)/20:3(8Z,11Z,14Z)); PC(18:3(10,12,15)-OH(9)/20:4(5Z,8Z,11Z,14Z)); PC(18:3(10,12,15)-OH(9)/20:4(8Z,11Z,14Z,17Z)); PC(18:3(10,12,15)-OH(9)/20:5(5Z,8Z,11Z,14Z,17Z)); PC(18:3(10,12,15)-OH(9)/22:0); PC(18:3(10,12,15)-OH(9)/22:1(13Z)); PC(18:3(10,12,15)-OH(9)/22:2(13Z,16Z)); PC(18:3(10,12,15)-OH(9)/22:3(10Z,13Z,16Z)); PC(18:3(10,12,15)-OH(9)/22:4(7Z,10Z,13Z,16Z)); PC(18:3(10,12,15)-OH(9)/22:5(4Z,7Z,10Z,13Z,16Z)); PC(18:3(10,12,15)-OH(9)/22:5(7Z,10Z,13Z,16Z,19Z)); PC(18:3(10,12,15)-OH(9)/22:6(4Z,7Z,10Z,13Z,16Z,19Z)); PC(18:3(10,12,15)-OH(9)/24:0); PC(18:3(10,12,15)-OH(9)/24:1(15Z)); PC(18:3(10,12,15)-OH(9)/2:0); PC(18:3(10,12,15)-OH(9)/DiMe(11,3)); PC(18:3(10,12,15)-OH(9)/DiMe(11,5)); PC(18:3(10,12,15)-OH(9)/DiMe(13,5)); PC(18:3(10,12,15)-OH(9)/DiMe(9,3)); PC(18:3(10,12,15)-OH(9)/DiMe(9,5)); PC(18:3(10,12,15)-OH(9)/P-16:0); PC(18:3(10,12,15)-OH(9)/P-18:0); PC(18:3(10,12,15)-OH(9)/P-18:1(11Z)); PC(18:3(10,12,15)-OH(9)/P-18:1(9Z)); PC(18:3(6Z,9Z,12Z)/18:1(12Z)-2OH(9,10)); PC(18:3(6Z,9Z,12Z)/18:1(12Z)-O(9S,10R)); PC(18:3(6Z,9Z,12Z)/18:1(9Z)-O(12,13)); PC(18:3(6Z,9Z,12Z)/18:2(10E,12Z)+=O(9)); PC(18:3(6Z,9Z,12Z)/18:2(9Z,11E)+=O(13)); PC(18:3(6Z,9Z,12Z)/18:3(10,12,15)-OH(9)); PC(18:3(6Z,9Z,12Z)/18:3(9,11,15)-OH(13)); PC(18:3(6Z,9Z,12Z)/20:3(5Z,11Z,14Z)-O(8,9)); PC(18:3(6Z,9Z,12Z)/20:3(5Z,8Z,11Z)-O(14R,15S)); PC(18:3(6Z,9Z,12Z)/20:3(5Z,8Z,14Z)-O(11S,12R)); PC(18:3(6Z,9Z,12Z)/20:3(6,8,11)-OH(5)); PC(18:3(6Z,9Z,12Z)/20:3(8Z,11Z,14Z)-2OH(5,6)); PC(18:3(6Z,9Z,12Z)/20:3(8Z,11Z,14Z)-O(5,6)); PC(18:3(6Z,9Z,12Z)/20:4(5E,8Z,12Z,14Z)-OH(11R)); PC(18:3(6Z,9Z,12Z)/20:4(5Z,7E,11Z,14Z)-OH(9)); PC(18:3(6Z,9Z,12Z)/20:4(5Z,8Z,10E,14Z)-OH(12S)); PC(18:3(6Z,9Z,12Z)/20:4(5Z,8Z,11Z,13E)+=O(15)); PC(18:3(6Z,9Z,12Z)/20:4(5Z,8Z,11Z,13E)-OH(15S)); PC(18:3(6Z,9Z,12Z)/20:4(5Z,8Z,11Z,14Z)-OH(16R)); PC(18:3(6Z,9Z,12Z)/20:4(5Z,8Z,11Z,14Z)-OH(17)); PC(18:3(6Z,9Z,12Z)/20:4(5Z,8Z,11Z,14Z)-OH(18R)); PC(18:3(6Z,9Z,12Z)/20:4(5Z,8Z,11Z,14Z)-OH(19S)); PC(18:3(6Z,9Z,12Z)/20:4(5Z,8Z,11Z,14Z)-OH(20)); PC(18:3(6Z,9Z,12Z)/20:4(6E,8Z,11Z,13E)-2OH(5S,15S)); PC(18:3(6Z,9Z,12Z)/20:4(6E,8Z,11Z,14Z)+=O(5)); PC(18:3(6Z,9Z,12Z)/20:4(6E,8Z,11Z,14Z)-OH(5S)); PC(18:3(6Z,9Z,12Z)/20:4(6Z,8E,10E,14Z)-2OH(5S,12R)); PC(18:3(6Z,9Z,12Z)/20:4(7E,9E,11Z,13E)-3OH(5S,6R,15S)); PC(18:3(6Z,9Z,12Z)/20:4(8Z,11Z,14Z,17Z)-2OH(5S,6R)); PC(18:3(6Z,9Z,12Z)/20:5(5Z,8Z,10E,14Z,17Z)-OH(12)); PC(18:3(6Z,9Z,12Z)/20:5(5Z,8Z,11Z,14Z,16E)-OH(18)); PC(18:3(6Z,9Z,12Z)/20:5(5Z,8Z,11Z,14Z,16E)-OH(18R)); PC(18:3(6Z,9Z,12Z)/20:5(6E,8Z,11Z,14Z,17Z)-OH(5)); PC(18:3(6Z,9Z,12Z)/20:5(7Z,9Z,11E,13E,17Z)-3OH(5,6,15)); PC(18:3(6Z,9Z,12Z)/22:5(4Z,7Z,10Z,13Z,19Z)-O(16,17)); PC(18:3(6Z,9Z,12Z)/22:6(4Z,7Z,10Z,12E,16Z,19Z)-OH(14)); PC(18:3(6Z,9Z,12Z)/22:6(4Z,7Z,10Z,13E,15E,19Z)-OH(17)); PC(18:3(6Z,9Z,12Z)/22:6(4Z,7Z,11E,13Z,15E,19Z)-2OH(10S,17)); PC(18:3(6Z,9Z,12Z)/22:6(4Z,8Z,10Z,13Z,16Z,19Z)-OH(7)); PC(18:3(6Z,9Z,12Z)/22:6(5Z,7Z,10Z,13Z,16Z,19Z)-OH(4)); PC(18:3(6Z,9Z,12Z)/22:6(5Z,8E,10Z,13Z,15E,19Z)-2OH(7S, 17S)); PC(18:3(6Z,9Z,12Z)/5-iso PGF2VI); PC(18:3(6Z,9Z,12Z)/6 keto-PGF1alpha); PC(18:3(6Z,9Z,12Z)/LTE4); PC(18:3(6Z,9Z,12Z)/PGD1); PC(18:3(6Z,9Z,12Z)/PGD2); PC(18:3(6Z,9Z,12Z)/PGE1); PC(18:3(6Z,9Z,12Z)/PGE2); PC(18:3(6Z,9Z,12Z)/PGF1alpha); PC(18:3(6Z,9Z,12Z)/PGF2alpha); PC(18:3(6Z,9Z,12Z)/PGJ2); PC(18:3(6Z,9Z,12Z)/TXB2); PC(18:3(9,11,15)-OH(13)/14:0); PC(18:3(9,11,15)-OH(13)/14:1(9Z)); PC(18:3(9,11,15)-OH(13)/15:0); PC(18:3(9,11,15)-OH(13)/16:0); PC(18:3(9,11,15)-OH(13)/16:1(9Z)); PC(18:3(9,11,15)-OH(13)/17:0); PC(18:3(9,11,15)-OH(13)/18:0); PC(18:3(9,11,15)-OH(13)/18:1(11Z)); PC(18:3(9,11,15)-OH(13)/18:1(9Z)); PC(18:3(9,11,15)-OH(13)/18:2(9Z,12Z)); PC(18:3(9,11,15)-OH(13)/18:3(6Z,9Z,12Z)); PC(18:3(9,11,15)-OH(13)/18:3(9Z,12Z,15Z)); PC(18:3(9,11,15)-OH(13)/18:4(6Z,9Z,12Z,15Z)); PC(18:3(9,11,15)-OH(13)/20:0); PC(18:3(9,11,15)-OH(13)/20:1(11Z)); PC(18:3(9,11,15)-OH(13)/20:2(11Z,14Z)); PC(18:3(9,11,15)-OH(13)/20:3(5Z,8Z,11Z)); PC(18:3(9,11,15)-OH(13)/20:3(8Z,11Z,14Z)); PC(18:3(9,11,15)-OH(13)/20:4(5Z,8Z,11Z,14Z)); PC(18:3(9,11,15)-OH(13)/20:4(8Z,11Z,14Z,17Z)); PC(18:3(9,11,15)-OH(13)/20:5(5Z,8Z,11Z,14Z,17Z)); PC(18:3(9,11,15)-OH(13)/22:0); PC(18:3(9,11,15)-OH(13)/22:1(13Z)); PC(18:3(9,11,15)-OH(13)/22:2(13Z,16Z)); PC(18:3(9,11,15)-OH(13)/22:3(10Z,13Z,16Z)); PC(18:3(9,11,15)-OH(13)/22:4(7Z,10Z,13Z,16Z)); PC(18:3(9,11,15)-OH(13)/22:5(4Z,7Z,10Z,13Z,16Z)); PC(18:3(9,11,15)-OH(13)/22:5(7Z,10Z,13Z,16Z,19Z)); PC(18:3(9,11,15)-OH(13)/22:6(4Z,7Z,10Z,13Z,16Z,19Z)); PC(18:3(9,11,15)-OH(13)/24:0); PC(18:3(9,11,15)-OH(13)/24:1(15Z)); PC(18:3(9,11,15)-OH(13)/2:0); PC(18:3(9,11,15)-OH(13)/DiMe(11,3)); PC(18:3(9,11,15)-OH(13)/DiMe(11,5)); PC(18:3(9,11,15)-OH(13)/DiMe(13,5)); PC(18:3(9,11,15)-OH(13)/DiMe(9,3)); PC(18:3(9,11,15)-OH(13)/DiMe(9,5)); PC(18:3(9,11,15)-OH(13)/P-16:0); PC(18:3(9,11,15)-OH(13)/P-18:0); PC(18:3(9,11,15)-OH(13)/P-18:1(11Z)); PC(18:3(9,11,15)-OH(13)/P-18:1(9Z)); PC(18:3(9Z,12Z,15Z)/18:1(12Z)-2OH(9,10)); PC(18:3(9Z,12Z,15Z)/18:1(12Z)-O(9S,10R)); PC(18:3(9Z,12Z,15Z)/18:1(9Z)-O(12,13)); PC(18:3(9Z,12Z,15Z)/18:2(10E,12Z)+=O(9)); PC(18:3(9Z,12Z,15Z)/18:2(9Z,11E)+=O(13)); PC(18:3(9Z,12Z,15Z)/18:3(10,12,15)-OH(9)); PC(18:3(9Z,12Z,15Z)/18:3(9,11,15)-OH(13)); PC(18:3(9Z,12Z,15Z)/19:0); PC(18:3(9Z,12Z,15Z)/19:1(9Z)); PC(18:3(9Z,12Z,15Z)/20:3(5Z,11Z,14Z)-O(8,9)); PC(18:3(9Z,12Z,15Z)/20:3(5Z,8Z,11Z)-O(14R,15S)); PC(18:3(9Z,12Z,15Z)/20:3(5Z,8Z,14Z)-O(11S,12R)); PC(18:3(9Z,12Z,15Z)/20:3(6,8,11)-OH(5)); PC(18:3(9Z,12Z,15Z)/20:3(8Z,11Z,14Z)-2OH(5,6)); PC(18:3(9Z,12Z,15Z)/20:3(8Z,11Z,14Z)-O(5,6)); PC(18:3(9Z,12Z,15Z)/20:4(5E,8Z,12Z,14Z)-OH(11R)); PC(18:3(9Z,12Z,15Z)/20:4(5Z,7E,11Z,14Z)-OH(9)); PC(18:3(9Z,12Z,15Z)/20:4(5Z,8Z,10E,14Z)-OH(12S)); PC(18:3(9Z,12Z,15Z)/20:4(5Z,8Z,11Z,13E)+=O(15)); PC(18:3(9Z,12Z,15Z)/20:4(5Z,8Z,11Z,13E)-OH(15S)); PC(18:3(9Z,12Z,15Z)/20:4(5Z,8Z,11Z,14Z)-OH(16R)); PC(18:3(9Z,12Z,15Z)/20:4(5Z,8Z,11Z,14Z)-OH(17)); PC(18:3(9Z,12Z,15Z)/20:4(5Z,8Z,11Z,14Z)-OH(18R)); PC(18:3(9Z,12Z,15Z)/20:4(5Z,8Z,11Z,14Z)-OH(19S)); PC(18:3(9Z,12Z,15Z)/20:4(5Z,8Z,11Z,14Z)-OH(20)); PC(18:3(9Z,12Z,15Z)/20:4(6E,8Z,11Z,13E)-2OH(5S,15S)); PC(18:3(9Z,12Z,15Z)/20:4(6E,8Z,11Z,14Z)+=O(5)); PC(18:3(9Z,12Z,15Z)/20:4(6E,8Z,11Z,14Z)-OH(5S)); PC(18:3(9Z,12Z,15Z)/20:4(6Z,8E,10E,14Z)-2OH(5S,12R)); PC(18:3(9Z,12Z,15Z)/20:4(7E,9E,11Z,13E)-3OH(5S,6R,15S)); PC(18:3(9Z,12Z,15Z)/20:4(8Z,11Z,14Z,17Z)-2OH(5S,6R)); PC(18:3(9Z,12Z,15Z)/20:5(5Z,8Z,10E,14Z,17Z)-OH(12)); PC(18:3(9Z,12Z,15Z)/20:5(5Z,8Z,11Z,14Z,16E)-OH(18)); PC(18:3(9Z,12Z,15Z)/20:5(5Z,8Z,11Z,14Z,16E)-OH(18R)); PC(18:3(9Z,12Z,15Z)/20:5(6E,8Z,11Z,14Z,17Z)-OH(5)); PC(18:3(9Z,12Z,15Z)/20:5(7Z,9Z,11E,13E,17Z)-3OH(5,6,15)); PC(18:3(9Z,12Z,15Z)/22:5(4Z,7Z,10Z,13Z,19Z)-O(16,17)); PC(18:3(9Z,12Z,15Z)/22:6(4Z,7Z,10Z,12E,16Z,19Z)-OH(14)); PC(18:3(9Z,12Z,15Z)/22:6(4Z,7Z,10Z,13E,15E,19Z)-OH(17)); PC(18:3(9Z,12Z,15Z)/22:6(4Z,7Z,11E,13Z,15E,19Z)-2OH(10S,17)); PC(18:3(9Z,12Z,15Z)/22:6(4Z,8Z,10Z,13Z,16Z,19Z)-OH(7)); PC(18:3(9Z,12Z,15Z)/22:6(5Z,7Z,10Z,13Z,16Z,19Z)-OH(4)); PC(18:3(9Z,12Z,15Z)/22:6(5Z,8E,10Z,13Z,15E,19Z)-2OH(7S, 17S)); PC(18:3(9Z,12Z,15Z)/5-iso PGF2VI); PC(18:3(9Z,12Z,15Z)/6 keto-PGF1alpha); PC(18:3(9Z,12Z,15Z)/LTE4); PC(18:3(9Z,12Z,15Z)/PGD1); PC(18:3(9Z,12Z,15Z)/PGD2); PC(18:3(9Z,12Z,15Z)/PGE1); PC(18:3(9Z,12Z,15Z)/PGE2); PC(18:3(9Z,12Z,15Z)/PGF1alpha); PC(18:3(9Z,12Z,15Z)/PGF2alpha); PC(18:3(9Z,12Z,15Z)/PGJ2); PC(18:3(9Z,12Z,15Z)/TXB2); PC(18:4(6Z,9Z,12Z,15Z)/18:1(12Z)-2OH(9,10)); PC(18:4(6Z,9Z,12Z,15Z)/18:1(12Z)-O(9S,10R)); PC(18:4(6Z,9Z,12Z,15Z)/18:1(9Z)-O(12,13)); PC(18:4(6Z,9Z,12Z,15Z)/18:2(10E,12Z)+=O(9)); PC(18:4(6Z,9Z,12Z,15Z)/18:2(9Z,11E)+=O(13)); PC(18:4(6Z,9Z,12Z,15Z)/18:3(10,12,15)-OH(9)); PC(18:4(6Z,9Z,12Z,15Z)/18:3(9,11,15)-OH(13)); PC(18:4(6Z,9Z,12Z,15Z)/20:3(5Z,11Z,14Z)-O(8,9)); PC(18:4(6Z,9Z,12Z,15Z)/20:3(5Z,8Z,11Z)-O(14R,15S)); PC(18:4(6Z,9Z,12Z,15Z)/20:3(5Z,8Z,14Z)-O(11S,12R)); PC(18:4(6Z,9Z,12Z,15Z)/20:3(6,8,11)-OH(5)); PC(18:4(6Z,9Z,12Z,15Z)/20:3(8Z,11Z,14Z)-2OH(5,6)); PC(18:4(6Z,9Z,12Z,15Z)/20:3(8Z,11Z,14Z)-O(5,6)); PC(18:4(6Z,9Z,12Z,15Z)/20:4(5E,8Z,12Z,14Z)-OH(11R)); PC(18:4(6Z,9Z,12Z,15Z)/20:4(5Z,7E,11Z,14Z)-OH(9)); PC(18:4(6Z,9Z,12Z,15Z)/20:4(5Z,8Z,10E,14Z)-OH(12S)); PC(18:4(6Z,9Z,12Z,15Z)/20:4(5Z,8Z,11Z,13E)+=O(15)); PC(18:4(6Z,9Z,12Z,15Z)/20:4(5Z,8Z,11Z,13E)-OH(15S)); PC(18:4(6Z,9Z,12Z,15Z)/20:4(5Z,8Z,11Z,14Z)-OH(16R)); PC(18:4(6Z,9Z,12Z,15Z)/20:4(5Z,8Z,11Z,14Z)-OH(17)); PC(18:4(6Z,9Z,12Z,15Z)/20:4(5Z,8Z,11Z,14Z)-OH(18R)); PC(18:4(6Z,9Z,12Z,15Z)/20:4(5Z,8Z,11Z,14Z)-OH(19S)); PC(18:4(6Z,9Z,12Z,15Z)/20:4(5Z,8Z,11Z,14Z)-OH(20)); PC(18:4(6Z,9Z,12Z,15Z)/20:4(6E,8Z,11Z,13E)-2OH(5S,15S)); PC(18:4(6Z,9Z,12Z,15Z)/20:4(6E,8Z,11Z,14Z)+=O(5)); PC(18:4(6Z,9Z,12Z,15Z)/20:4(6E,8Z,11Z,14Z)-OH(5S)); PC(18:4(6Z,9Z,12Z,15Z)/20:4(6Z,8E,10E,14Z)-2OH(5S,12R)); PC(18:4(6Z,9Z,12Z,15Z)/20:4(7E,9E,11Z,13E)-3OH(5S,6R,15S)); PC(18:4(6Z,9Z,12Z,15Z)/20:4(8Z,11Z,14Z,17Z)-2OH(5S,6R)); PC(18:4(6Z,9Z,12Z,15Z)/20:5(5Z,8Z,10E,14Z,17Z)-OH(12)); PC(18:4(6Z,9Z,12Z,15Z)/20:5(5Z,8Z,11Z,14Z,16E)-OH(18)); PC(18:4(6Z,9Z,12Z,15Z)/20:5(5Z,8Z,11Z,14Z,16E)-OH(18R)); PC(18:4(6Z,9Z,12Z,15Z)/20:5(6E,8Z,11Z,14Z,17Z)-OH(5)); PC(18:4(6Z,9Z,12Z,15Z)/20:5(7Z,9Z,11E,13E,17Z)-3OH(5,6,15)); PC(18:4(6Z,9Z,12Z,15Z)/22:5(4Z,7Z,10Z,13Z,19Z)-O(16,17)); PC(18:4(6Z,9Z,12Z,15Z)/22:6(4Z,7Z,10Z,12E,16Z,19Z)-OH(14)); PC(18:4(6Z,9Z,12Z,15Z)/22:6(4Z,7Z,10Z,13E,15E,19Z)-OH(17)); PC(18:4(6Z,9Z,12Z,15Z)/22:6(4Z,7Z,11E,13Z,15E,19Z)-2OH(10S,17)); PC(18:4(6Z,9Z,12Z,15Z)/22:6(4Z,8Z,10Z,13Z,16Z,19Z)-OH(7)); PC(18:4(6Z,9Z,12Z,15Z)/22:6(5Z,7Z,10Z,13Z,16Z,19Z)-OH(4)); PC(18:4(6Z,9Z,12Z,15Z)/22:6(5Z,8E,10Z,13Z,15E,19Z)-2OH(7S, 17S)); PC(18:4(6Z,9Z,12Z,15Z)/5-iso PGF2VI); PC(18:4(6Z,9Z,12Z,15Z)/6 keto-PGF1alpha); PC(18:4(6Z,9Z,12Z,15Z)/LTE4); PC(18:4(6Z,9Z,12Z,15Z)/PGD1); PC(18:4(6Z,9Z,12Z,15Z)/PGD2); PC(18:4(6Z,9Z,12Z,15Z)/PGE1); PC(18:4(6Z,9Z,12Z,15Z)/PGE2); PC(18:4(6Z,9Z,12Z,15Z)/PGF1alpha); PC(18:4(6Z,9Z,12Z,15Z)/PGF2alpha); PC(18:4(6Z,9Z,12Z,15Z)/PGJ2); PC(18:4(6Z,9Z,12Z,15Z)/TXB2); PC(20:0/18:1(12Z)-2OH(9,10)); PC(20:0/18:1(12Z)-O(9S,10R)); PC(20:0/18:1(9Z)-O(12,13)); PC(20:0/18:2(10E,12Z)+=O(9)); PC(20:0/18:2(9Z,11E)+=O(13)); PC(20:0/18:3(10,12,15)-OH(9)); PC(20:0/18:3(9,11,15)-OH(13)); PC(20:0/20:3(5Z,11Z,14Z)-O(8,9)); PC(20:0/20:3(5Z,8Z,11Z)-O(14R,15S)); PC(20:0/20:3(5Z,8Z,14Z)-O(11S,12R)); PC(20:0/20:3(6,8,11)-OH(5)); PC(20:0/20:3(8Z,11Z,14Z)-2OH(5,6)); PC(20:0/20:3(8Z,11Z,14Z)-O(5,6)); PC(20:0/20:4(5E,8Z,12Z,14Z)-OH(11R)); PC(20:0/20:4(5Z,7E,11Z,14Z)-OH(9)); PC(20:0/20:4(5Z,8Z,10E,14Z)-OH(12S)); PC(20:0/20:4(5Z,8Z,11Z,13E)+=O(15)); PC(20:0/20:4(5Z,8Z,11Z,13E)-OH(15S)); PC(20:0/20:4(5Z,8Z,11Z,14Z)-OH(16R)); PC(20:0/20:4(5Z,8Z,11Z,14Z)-OH(17)); PC(20:0/20:4(5Z,8Z,11Z,14Z)-OH(18R)); PC(20:0/20:4(5Z,8Z,11Z,14Z)-OH(19S)); PC(20:0/20:4(5Z,8Z,11Z,14Z)-OH(20)); PC(20:0/20:4(6E,8Z,11Z,13E)-2OH(5S,15S)); PC(20:0/20:4(6E,8Z,11Z,14Z)+=O(5)); PC(20:0/20:4(6E,8Z,11Z,14Z)-OH(5S)); PC(20:0/20:4(6Z,8E,10E,14Z)-2OH(5S,12R)); PC(20:0/20:4(7E,9E,11Z,13E)-3OH(5S,6R,15S)); PC(20:0/20:4(8Z,11Z,14Z,17Z)-2OH(5S,6R)); PC(20:0/20:5(5Z,8Z,10E,14Z,17Z)-OH(12)); PC(20:0/20:5(5Z,8Z,11Z,14Z,16E)-OH(18)); PC(20:0/20:5(5Z,8Z,11Z,14Z,16E)-OH(18R)); PC(20:0/20:5(6E,8Z,11Z,14Z,17Z)-OH(5))